# Lysine biosynthesis - Streptococcus thermophilus S9
KEGG pathway sths00300
Organism: Streptococcus thermophilus S9 (Prokaryotes > Bacteria > Bacilli > Streptococcus)
Projected from a reference pathway through KEGG orthologs, so not all of it need apply to this organism.
Class: Metabolism > Amino acid metabolism

Lysine biosynthesis, acetyl-DAP pathway, aspartate => lysine (module M00525, partly present):
1. L-Aspartate => 4-Phospho-L-aspartate. ATP + L-Aspartate <=> ADP + 4-Phospho-L-aspartate (R00480, EC 2.7.2.4). Catalysed by aspartate kinase: AVT04_02955.
2. 4-Phospho-L-aspartate => L-Aspartate 4-semialdehyde. L-Aspartate 4-semialdehyde + Orthophosphate + NADP+ <=> 4-Phospho-L-aspartate + NADPH + H+ (R02291, EC 1.2.1.11). Catalysed by aspartate-semialdehyde dehydrogenase: AVT04_08380.
3. L-Aspartate 4-semialdehyde => (2S,4S)-4-Hydroxy-2,3,4,5-tetrahydrodipicolinate. L-Aspartate 4-semialdehyde + Pyruvate <=> (2S,4S)-4-Hydroxy-2,3,4,5-tetrahydrodipicolinate + H2O (R10147, EC 4.3.3.7). Catalysed by 4-hydroxy-tetrahydrodipicolinate synthase: AVT04_08385.
4. (2S,4S)-4-Hydroxy-2,3,4,5-tetrahydrodipicolinate => 2,3,4,5-Tetrahydrodipicolinate. 2,3,4,5-Tetrahydrodipicolinate + NAD+ + H2O <=> (2S,4S)-4-Hydroxy-2,3,4,5-tetrahydrodipicolinate + NADH + H+ (R04198, EC 1.17.1.8). Catalysed by 4-hydroxy-tetrahydrodipicolinate reductase: AVT04_02765. Alternatively: 2,3,4,5-Tetrahydrodipicolinate + NADP+ + H2O <=> (2S,4S)-4-Hydroxy-2,3,4,5-tetrahydrodipicolinate + NADPH + H+ (R04199, EC 1.17.1.8). Catalysed by 4-hydroxy-tetrahydrodipicolinate reductase: AVT04_02765.
5. 2,3,4,5-Tetrahydrodipicolinate => N-Acetyl-L-2-amino-6-oxopimelate. Reaction R04364. No gene is listed for this step.
6. N-Acetyl-L-2-amino-6-oxopimelate => N6-Acetyl-LL-2,6-diaminoheptanedioate. N6-Acetyl-LL-2,6-diaminoheptanedioate + 2-Oxoglutarate <=> N-Acetyl-L-2-amino-6-oxopimelate + L-Glutamate (R04467, EC 2.6.1.-). Catalysed by aminotransferase: AVT04_04775.
7. N6-Acetyl-LL-2,6-diaminoheptanedioate <=> LL-2,6-Diaminoheptanedioate. N6-Acetyl-LL-2,6-diaminoheptanedioate + H2O <=> Acetate + LL-2,6-Diaminoheptanedioate (R02733, EC 3.5.1.47). Catalysed by N-acetyldiaminopimelate deacetylase: AVT04_05895.
8. LL-2,6-Diaminoheptanedioate <=> meso-2,6-Diaminoheptanedioate. Reaction R02735. No gene is listed for this step.
9. meso-2,6-Diaminoheptanedioate => L-Lysine. meso-2,6-Diaminoheptanedioate <=> L-Lysine + CO2 (R00451, EC 4.1.1.20). Catalysed by diaminopimelate decarboxylase: AVT04_03555.

Lysine biosynthesis, succinyl-DAP pathway, aspartate => lysine (module M00016, partly present):
1. L-Aspartate => 4-Phospho-L-aspartate. Reaction R00480 (AVT04_02955), as in step 1 of module M00525.
2. 4-Phospho-L-aspartate => L-Aspartate 4-semialdehyde. Reaction R02291 (AVT04_08380), as in step 2 of module M00525.
3. L-Aspartate 4-semialdehyde => (2S,4S)-4-Hydroxy-2,3,4,5-tetrahydrodipicolinate. Reaction R10147 (AVT04_08385), as in step 3 of module M00525.
4. (2S,4S)-4-Hydroxy-2,3,4,5-tetrahydrodipicolinate => 2,3,4,5-Tetrahydrodipicolinate. Reaction R04198 (AVT04_02765), as in step 4 of module M00525. Alternatively: Reaction R04199 (AVT04_02765), as in step 4 of module M00525.
5. 2,3,4,5-Tetrahydrodipicolinate => N-Succinyl-2-L-amino-6-oxoheptanedioate. Succinyl-CoA + 2,3,4,5-Tetrahydrodipicolinate + H2O <=> CoA + N-Succinyl-2-L-amino-6-oxoheptanedioate (R04365, EC 2.3.1.117). Catalysed by 2,3,4,5-tetrahydropyridine-2,6-dicarboxylate N-succinyltransferase: AVT04_05890.
6. N-Succinyl-2-L-amino-6-oxoheptanedioate <=> N-Succinyl-LL-2,6-diaminoheptanedioate. N-Succinyl-LL-2,6-diaminoheptanedioate + 2-Oxoglutarate <=> N-Succinyl-2-L-amino-6-oxoheptanedioate + L-Glutamate (R04475, EC 2.6.1.17). Catalysed by acetylornithine/N-succinyldiaminopimelate aminotransferase: argD (AVT04_02560).
7. N-Succinyl-LL-2,6-diaminoheptanedioate => LL-2,6-Diaminoheptanedioate. Reaction R02734. No gene is listed for this step.
8. LL-2,6-Diaminoheptanedioate <=> meso-2,6-Diaminoheptanedioate. Reaction R02735. No gene is listed for this step.
9. meso-2,6-Diaminoheptanedioate => L-Lysine. Reaction R00451 (AVT04_03555), as in step 9 of module M00525.

Further reactions:
* UDP-N-acetylmuramoyl-L-alanyl-gamma-D-glutamyl-meso-2,6-diaminopimelate => UDP-N-acetylmuramoyl-L-alanyl-D-glutamyl-6-carboxy-L-lysyl-D-alanyl-D-alanine. ATP + UDP-N-acetylmuramoyl-L-alanyl-gamma-D-glutamyl-meso-2,6-diaminopimelate + D-Alanyl-D-alanine <=> ADP + Orthophosphate + UDP-N-acetylmuramoyl-L-alanyl-D-glutamyl-6-carboxy-L-lysyl-D-alanyl-D-alanine (R04617, EC 6.3.2.10). Catalysed by UDP-N-acetylmuramoyl-tripeptide--D-alanyl-D-alanine ligase: AVT04_07135.
* L-Homoserine <=> L-Aspartate 4-semialdehyde. L-Homoserine + NAD+ <=> L-Aspartate 4-semialdehyde + NADH + H+ (R01773, EC 1.1.1.3). Catalysed by homoserine dehydrogenase: AVT04_02550.
* L-Homoserine <=> L-Aspartate 4-semialdehyde. L-Homoserine + NADP+ <=> L-Aspartate 4-semialdehyde + NADPH + H+ (R01775, EC 1.1.1.3). Catalysed by homoserine dehydrogenase: AVT04_02550.
